# Cardiolipin Biosynthesis CL(18:4(6Z,9Z,12Z,15Z)/14:0/22:5(4Z,7Z,10Z,13Z,16Z)/14:0) (SMP0659538)

Organism: Rattus norvegicus
Category: Metabolite Pathway / Metabolic
Propagated by homology from SMP021900

## Summary
Cardiolipin (CL) is an important component of the inner mitochondrial membrane where it constitutes about 20% of the total lipid composition. It is essential for the optimal function of numerous enzymes that are involved in mitochondrial energy metabolism (Wikipedia). Cardiolipin biosynthesis occurs mainly in the mitochondria, but there also exists an alternative synthesis route for CDP-diacylglycerol that takes place in the endoplasmic reticulum. This second route may supplement this pathway. All membrane-localized enzymes are coloured dark green in the image. First, dihydroxyacetone phosphate (or glycerone phosphate) from glycolysis is used by the cytosolic enzyme glycerol-3-phosphate dehydrogenase [NAD(+)] to synthesize sn-glycerol 3-phosphate. Second, the mitochondrial outer membrane enzyme glycerol-3-phosphate acyltransferase esterifies an acyl-group to the sn-1 position of sn-glycerol 3-phosphate to form 1-acyl-sn-glycerol 3-phosphate (lysophosphatidic acid or LPA). Third, the enzyme 1-acyl-sn-glycerol-3-phosphate acyltransferase converts LPA into phosphatidic acid (PA or 1,2-diacyl-sn-glycerol 3-phosphate) by esterifying an acyl-group to the sn-2 position of the glycerol backbone. PA is then transferred to the inner mitochondrial membrane to continue cardiolipin synthesis. Fourth, magnesium-dependent phosphatidate cytidylyltransferase catalyzes the conversion of PA into CDP-diacylglycerol. Fifth, CDP-diacylglycerol--glycerol-3-phosphate 3-phosphatidyltransferase synthesizes phosphatidylglycerophosphate (PGP). Sixth, phosphatidylglycerophosphatase and protein-tyrosine phosphatase dephosphorylates PGP to form phosphatidylglycerol (PG). Last, cardiolipin synthase catalyzes the synthesis of cardiolipin by transferring a phosphatidyl group from a second CDP-diacylglycerol to PG. It requires a divalent metal cation cofactor.

## References
PMID 15057822, PMID 22673903, PMID 15489334, PMID 15632090